644 (emmaatlls/git_repository_emma): Selenoamino acid metabolism
Organism: an organism or community that the file does not name
4 reactions and 4 genes.
The model file names no subsystems; reactions are grouped by the subsystem or pathway that their identifiers have in BiGG, VMH, KEGG or MetaCyc, so a group may be only a fragment of its pathway.

1. Selenate adenylyltransferase (SELADT), EC 2.7.7.4
   ATP + H+ + Selenate -> Adenylylselenate + Diphosphate  (cytosol)
   Genes: JMCDPC_00258 or JMCDPC_02507

2. Adenylyl-selenate kinase (ADSELK), EC 2.7.1.25
   Adenylylselenate + ATP -> 3'-Phosphoadenylylselenate + ADP + H+  (cytosol)
   Genes: JMCDPC_00258 or JMCDPC_02507

3. O3-Acetyl-L-serine acetate-lyase (adding hydrogen sulfide), cytosol (ACSERL), EC 2.5.1.47
   O-Acetyl-L-serine + Selenide -> Acetate + Selenocysteine  (cytosol)
   Genes: JMCDPC_01844

4. Selenocysteine lyase (nadph) (SELCYSLY3)
   NADPH + Selenocysteine -> L-Alanine + NADP+ + Selenide  (cytosol)
   Genes: JMCDPC_02621

Genes: JMCDPC_01844, JMCDPC_00258, JMCDPC_02507, JMCDPC_02621